Exchange and demand reactions in Limosilactobacillus reuteri
Subsystem of Lactobacillus reuteri strain KLR2003 (Tjmoutinho/Lactobacillus), a genome-scale metabolic model of Limosilactobacillus reuteri. It holds 81 reactions.

Boundary reactions, extracellular, both ways: H+; L-methionine R-oxide; Pb; Glycine; Salicin; Cd2+; GLUM; D-Fructose; H2O; L-Glutamate; Na+; Cu2+; Glycerol-3-phosphate; L-Arabinose; D-Mannitol; GLCN; NH3; L-Arginine; Ornithine; Fe2+; Maltose; Glycerol; Phosphate; L-Methionine; Zn2+; D-Glucose; Sucrose; Dulcose; D-Serine; L-Serine; Xylose; D-Methionine; N-Acetyl-D-glucosamine; Ursin; XAN; Riboflavin; Sorbitol; D-Alanine; Galactose; Mg; L-Malate; D-Mannose; L-Lysine; fe3; Mn2+; Co2+; L-Methionine S-oxide; Cl-; 2-Oxoglutarate; Hg2+; TRHL; HYXN; BIOT; O2; Uracil; L-Glutamine; K+; Thiamin; CELB; CO2; 4-Hydroxybenzoate; Menaquinone 7; S-Methyl-L-methionine; Ca2+; Oxidized glutathione; L-Phenylalanine; Heme; NADP; L-Histidine; L-Valine; L-Tryptophan; CoA; Folate; Sulfate; Guanosine; L-Isoleucine; Spermidine; L-Tyrosine; ocdca; L-Leucine.
Boundary reactions, cytosol, both ways: Biomass.